Metabolic pathways - Cronobacter malonaticus LMG 23826 (part 1 of 9)
KEGG pathway cmj01100
Organism: Cronobacter malonaticus LMG 23826 (Prokaryotes > Bacteria > Enterobacteria > Cronobacter)
Genes are placed on KEGG's reference pathway by orthology. The organism may not use every step.
Class: Pathway map

## Fatty acid biosynthesis, elongation (module M00083, complete in this genome)
1. Acetyl-[acyl-carrier protein] + Malonyl-[acyl-carrier protein] <=> Acetoacetyl-[acp]. Acetyl-[acyl-carrier protein] + Malonyl-[acyl-carrier protein] <=> Acetoacetyl-[acp] + CO2 + Acyl-carrier protein (R04355, EC 2.3.1.179, 2.3.1.41). Catalysed by 3-oxoacyl-[acyl-carrier-protein] synthase I: AFK66_005870; 3-oxoacyl-[acyl-carrier-protein] synthase II: AFK66_011995.
2. Acetoacetyl-[acp] <=> (3R)-3-Hydroxybutanoyl-[acyl-carrier protein]. (3R)-3-Hydroxybutanoyl-[acyl-carrier protein] + NADP+ <=> Acetoacetyl-[acp] + NADPH + H+ (R04533, EC 1.1.1.100). Catalysed by 3-oxoacyl-[acyl-carrier protein] reductase: fabG (AFK66_012005), AFK66_021870, AFK66_021875.
3. (3R)-3-Hydroxybutanoyl-[acyl-carrier protein] <=> But-2-enoyl-[acyl-carrier protein]. (3R)-3-Hydroxybutanoyl-[acyl-carrier protein] <=> But-2-enoyl-[acyl-carrier protein] + H2O (R04428, EC 4.2.1.59). Catalysed by 3-hydroxyacyl-[acyl-carrier protein] dehydratase / trans-2-decenoyl-[acyl-carrier protein] isomerase: AFK66_012510; 3-hydroxyacyl-[acyl-carrier-protein] dehydratase: AFK66_015675.
4. But-2-enoyl-[acyl-carrier protein] <=> Butyryl-[acp]. Butyryl-[acp] + NAD+ <=> But-2-enoyl-[acyl-carrier protein] + NADH + H+ (R04429, EC 1.3.1.9). Catalysed by enoyl-[acyl-carrier protein] reductase I: AFK66_008605. Alternatively: Butyryl-[acp] + NADP+ <=> But-2-enoyl-[acyl-carrier protein] + NADPH + H+ (R04430, EC 1.3.1.10). Catalysed by enoyl-[acyl-carrier protein] reductase I: AFK66_008605.
5. Butyryl-[acp] + Malonyl-[acyl-carrier protein] <=> 3-Oxohexanoyl-[acp]. Butyryl-[acp] + Malonyl-[acyl-carrier protein] <=> 3-Oxohexanoyl-[acp] + CO2 + Acyl-carrier protein (R04952, EC 2.3.1.179, 2.3.1.41). Catalysed by 3-oxoacyl-[acyl-carrier-protein] synthase I: AFK66_005870; 3-oxoacyl-[acyl-carrier-protein] synthase II: AFK66_011995.
6. 3-Oxohexanoyl-[acp] <=> (3R)-3-Hydroxyhexanoyl-[acyl-carrier protein]. (3R)-3-Hydroxyhexanoyl-[acyl-carrier protein] + NADP+ <=> 3-Oxohexanoyl-[acp] + NADPH + H+ (R04953, EC 1.1.1.100). Catalysed by 3-oxoacyl-[acyl-carrier protein] reductase: fabG, AFK66_021870, AFK66_021875.
7. (3R)-3-Hydroxyhexanoyl-[acyl-carrier protein] <=> trans-Hex-2-enoyl-[acp]. (3R)-3-Hydroxyhexanoyl-[acyl-carrier protein] <=> trans-Hex-2-enoyl-[acp] + H2O (R04954, EC 4.2.1.59). Catalysed by 3-hydroxyacyl-[acyl-carrier protein] dehydratase / trans-2-decenoyl-[acyl-carrier protein] isomerase: AFK66_012510; 3-hydroxyacyl-[acyl-carrier-protein] dehydratase: AFK66_015675.
8. trans-Hex-2-enoyl-[acp] <=> Hexanoyl-[acp]. Hexanoyl-[acp] + NAD+ <=> trans-Hex-2-enoyl-[acp] + NADH + H+ (R04955, EC 1.3.1.9). Catalysed by enoyl-[acyl-carrier protein] reductase I: AFK66_008605. Alternatively: Hexanoyl-[acp] + NADP+ <=> trans-Hex-2-enoyl-[acp] + NADPH + H+ (R04956, EC 1.3.1.10). Catalysed by enoyl-[acyl-carrier protein] reductase I: AFK66_008605.
9. Hexanoyl-[acp] + Malonyl-[acyl-carrier protein] <=> 3-Oxooctanoyl-[acp]. Hexanoyl-[acp] + Malonyl-[acyl-carrier protein] <=> 3-Oxooctanoyl-[acp] + CO2 + Acyl-carrier protein (R04957, EC 2.3.1.179, 2.3.1.41). Catalysed by 3-oxoacyl-[acyl-carrier-protein] synthase I: AFK66_005870; 3-oxoacyl-[acyl-carrier-protein] synthase II: AFK66_011995.
10. 3-Oxooctanoyl-[acp] <=> (3R)-3-Hydroxyoctanoyl-[acyl-carrier protein]. (3R)-3-Hydroxyoctanoyl-[acyl-carrier protein] + NADP+ <=> 3-Oxooctanoyl-[acp] + NADPH + H+ (R04536, EC 1.1.1.100). Catalysed by 3-oxoacyl-[acyl-carrier protein] reductase: fabG, AFK66_021870, AFK66_021875.
11. (3R)-3-Hydroxyoctanoyl-[acyl-carrier protein] <=> trans-Oct-2-enoyl-[acp]. (3R)-3-Hydroxyoctanoyl-[acyl-carrier protein] <=> trans-Oct-2-enoyl-[acp] + H2O (R04537, EC 4.2.1.59). Catalysed by 3-hydroxyacyl-[acyl-carrier protein] dehydratase / trans-2-decenoyl-[acyl-carrier protein] isomerase: AFK66_012510; 3-hydroxyacyl-[acyl-carrier-protein] dehydratase: AFK66_015675.
12. trans-Oct-2-enoyl-[acp] <=> Octanoyl-[acp]. Octanoyl-[acp] + NAD+ <=> trans-Oct-2-enoyl-[acp] + NADH + H+ (R04958, EC 1.3.1.9). Catalysed by enoyl-[acyl-carrier protein] reductase I: AFK66_008605. Alternatively: Octanoyl-[acp] + NADP+ <=> trans-Oct-2-enoyl-[acp] + NADPH + H+ (R04959, EC 1.3.1.10). Catalysed by enoyl-[acyl-carrier protein] reductase I: AFK66_008605.
13. Octanoyl-[acp] + Malonyl-[acyl-carrier protein] <=> 3-Oxodecanoyl-[acp]. Octanoyl-[acp] + Malonyl-[acyl-carrier protein] <=> 3-Oxodecanoyl-[acp] + CO2 + Acyl-carrier protein (R04960, EC 2.3.1.179, 2.3.1.41). Catalysed by 3-oxoacyl-[acyl-carrier-protein] synthase I: AFK66_005870; 3-oxoacyl-[acyl-carrier-protein] synthase II: AFK66_011995.
14. 3-Oxodecanoyl-[acp] <=> (3R)-3-Hydroxydecanoyl-[acyl-carrier protein]. (3R)-3-Hydroxydecanoyl-[acyl-carrier protein] + NADP+ <=> 3-Oxodecanoyl-[acp] + NADPH (R04534, EC 1.1.1.100). Catalysed by 3-oxoacyl-[acyl-carrier protein] reductase: fabG, AFK66_021870, AFK66_021875.
15. (3R)-3-Hydroxydecanoyl-[acyl-carrier protein] <=> trans-Dec-2-enoyl-[acp]. (3R)-3-Hydroxydecanoyl-[acyl-carrier protein] <=> trans-Dec-2-enoyl-[acp] + H2O (R04535, EC 4.2.1.59). Catalysed by 3-hydroxyacyl-[acyl-carrier protein] dehydratase / trans-2-decenoyl-[acyl-carrier protein] isomerase: AFK66_012510; 3-hydroxyacyl-[acyl-carrier-protein] dehydratase: AFK66_015675.
16. trans-Dec-2-enoyl-[acp] <=> Decanoyl-[acp]. Decanoyl-[acp] + NAD+ <=> trans-Dec-2-enoyl-[acp] + NADH + H+ (R04961, EC 1.3.1.9). Catalysed by enoyl-[acyl-carrier protein] reductase I: AFK66_008605. Alternatively: Decanoyl-[acp] + NADP+ <=> trans-Dec-2-enoyl-[acp] + NADPH + H+ (R04962, EC 1.3.1.10). Catalysed by enoyl-[acyl-carrier protein] reductase I: AFK66_008605.
17. Decanoyl-[acp] + Malonyl-[acyl-carrier protein] <=> 3-Oxododecanoyl-[acp]. Decanoyl-[acp] + Malonyl-[acyl-carrier protein] <=> 3-Oxododecanoyl-[acp] + CO2 + Acyl-carrier protein (R04963, EC 2.3.1.179, 2.3.1.41). Catalysed by 3-oxoacyl-[acyl-carrier-protein] synthase I: AFK66_005870; 3-oxoacyl-[acyl-carrier-protein] synthase II: AFK66_011995.
18. 3-Oxododecanoyl-[acp] <=> (3R)-3-Hydroxydodecanoyl-[acyl-carrier protein]. (3R)-3-Hydroxydodecanoyl-[acyl-carrier protein] + NADP+ <=> 3-Oxododecanoyl-[acp] + NADPH + H+ (R04964, EC 1.1.1.100). Catalysed by 3-oxoacyl-[acyl-carrier protein] reductase: fabG, AFK66_021870, AFK66_021875.
19. (3R)-3-Hydroxydodecanoyl-[acyl-carrier protein] <=> trans-Dodec-2-enoyl-[acp]. (3R)-3-Hydroxydodecanoyl-[acyl-carrier protein] <=> trans-Dodec-2-enoyl-[acp] + H2O (R04965, EC 4.2.1.59). Catalysed by 3-hydroxyacyl-[acyl-carrier protein] dehydratase / trans-2-decenoyl-[acyl-carrier protein] isomerase: AFK66_012510; 3-hydroxyacyl-[acyl-carrier-protein] dehydratase: AFK66_015675.
20. trans-Dodec-2-enoyl-[acp] <=> Dodecanoyl-[acyl-carrier protein]. Dodecanoyl-[acyl-carrier protein] + NAD+ <=> trans-Dodec-2-enoyl-[acp] + NADH + H+ (R04724, EC 1.3.1.9). Catalysed by enoyl-[acyl-carrier protein] reductase I: AFK66_008605. Alternatively: Dodecanoyl-[acyl-carrier protein] + NADP+ <=> trans-Dodec-2-enoyl-[acp] + NADPH + H+ (R04725, EC 1.3.1.10). Catalysed by enoyl-[acyl-carrier protein] reductase I: AFK66_008605.
21. Dodecanoyl-[acyl-carrier protein] + Malonyl-[acyl-carrier protein] <=> 3-Oxotetradecanoyl-[acp]. Dodecanoyl-[acyl-carrier protein] + Malonyl-[acyl-carrier protein] <=> 3-Oxotetradecanoyl-[acp] + CO2 + Acyl-carrier protein (R04726, EC 2.3.1.179, 2.3.1.41). Catalysed by 3-oxoacyl-[acyl-carrier-protein] synthase I: AFK66_005870; 3-oxoacyl-[acyl-carrier-protein] synthase II: AFK66_011995.
22. 3-Oxotetradecanoyl-[acp] <=> (3R)-3-Hydroxytetradecanoyl-[acyl-carrier protein]. (3R)-3-Hydroxytetradecanoyl-[acyl-carrier protein] + NADP+ <=> 3-Oxotetradecanoyl-[acp] + NADPH + H+ (R04566, EC 1.1.1.100). Catalysed by 3-oxoacyl-[acyl-carrier protein] reductase: fabG, AFK66_021870, AFK66_021875.
23. (3R)-3-Hydroxytetradecanoyl-[acyl-carrier protein] <=> trans-Tetradec-2-enoyl-[acp]. (3R)-3-Hydroxytetradecanoyl-[acyl-carrier protein] <=> trans-Tetradec-2-enoyl-[acp] + H2O (R04568, EC 4.2.1.59). Catalysed by 3-hydroxyacyl-[acyl-carrier protein] dehydratase / trans-2-decenoyl-[acyl-carrier protein] isomerase: AFK66_012510; 3-hydroxyacyl-[acyl-carrier-protein] dehydratase: AFK66_015675.
24. trans-Tetradec-2-enoyl-[acp] <=> Tetradecanoyl-[acp]. Tetradecanoyl-[acp] + NAD+ <=> trans-Tetradec-2-enoyl-[acp] + NADH + H+ (R04966, EC 1.3.1.9). Catalysed by enoyl-[acyl-carrier protein] reductase I: AFK66_008605. Alternatively: Tetradecanoyl-[acp] + NADP+ <=> trans-Tetradec-2-enoyl-[acp] + NADPH + H+ (R04967, EC 1.3.1.10). Catalysed by enoyl-[acyl-carrier protein] reductase I: AFK66_008605.
25. Tetradecanoyl-[acp] + Malonyl-[acyl-carrier protein] <=> 3-Oxohexadecanoyl-[acp]. Tetradecanoyl-[acp] + Malonyl-[acyl-carrier protein] <=> 3-Oxohexadecanoyl-[acp] + CO2 + Acyl-carrier protein (R04968, EC 2.3.1.179, 2.3.1.41). Catalysed by 3-oxoacyl-[acyl-carrier-protein] synthase I: AFK66_005870; 3-oxoacyl-[acyl-carrier-protein] synthase II: AFK66_011995.
26. 3-Oxohexadecanoyl-[acp] <=> (3R)-3-Hydroxypalmitoyl-[acyl-carrier protein]. (3R)-3-Hydroxypalmitoyl-[acyl-carrier protein] + NADP+ <=> 3-Oxohexadecanoyl-[acp] + NADPH + H+ (R04543, EC 1.1.1.100). Catalysed by 3-oxoacyl-[acyl-carrier protein] reductase: fabG, AFK66_021870, AFK66_021875.
27. (3R)-3-Hydroxypalmitoyl-[acyl-carrier protein] <=> trans-Hexadec-2-enoyl-[acp]. (3R)-3-Hydroxypalmitoyl-[acyl-carrier protein] <=> trans-Hexadec-2-enoyl-[acp] + H2O (R04544, EC 4.2.1.59). Catalysed by 3-hydroxyacyl-[acyl-carrier protein] dehydratase / trans-2-decenoyl-[acyl-carrier protein] isomerase: AFK66_012510; 3-hydroxyacyl-[acyl-carrier-protein] dehydratase: AFK66_015675.
28. trans-Hexadec-2-enoyl-[acp] <=> Hexadecanoyl-[acp]. Hexadecanoyl-[acp] + NAD+ <=> trans-Hexadec-2-enoyl-[acp] + NADH + H+ (R04969, EC 1.3.1.9). Catalysed by enoyl-[acyl-carrier protein] reductase I: AFK66_008605. Alternatively: Hexadecanoyl-[acp] + NADP+ <=> trans-Hexadec-2-enoyl-[acp] + NADPH + H+ (R04970, EC 1.3.1.10). Catalysed by enoyl-[acyl-carrier protein] reductase I: AFK66_008605.

## beta-Oxidation (module M00087, complete in this genome)
1. Palmitoyl-CoA <=> trans-Hexadec-2-enoyl-CoA. Palmitoyl-CoA + FAD <=> trans-Hexadec-2-enoyl-CoA + FADH2 (R01279, EC 1.3.99.-). Catalysed by acyl-CoA dehydrogenase: fadE (AFK66_015475).
2. trans-Hexadec-2-enoyl-CoA <=> (S)-3-Hydroxyhexadecanoyl-CoA. (S)-3-Hydroxyhexadecanoyl-CoA <=> trans-Hexadec-2-enoyl-CoA + H2O (R04738, EC 4.2.1.17). Catalysed by 3-hydroxyacyl-CoA dehydrogenase / enoyl-CoA hydratase / 3-hydroxybutyryl-CoA epimerase: fadJ (AFK66_005820); 3-hydroxyacyl-CoA dehydrogenase / enoyl-CoA hydratase / 3-hydroxybutyryl-CoA epimerase / enoyl-CoA isomerase: fadB (AFK66_018555).
3. (S)-3-Hydroxyhexadecanoyl-CoA <=> 3-Oxopalmitoyl-CoA. (S)-3-Hydroxyhexadecanoyl-CoA + NAD+ <=> 3-Oxopalmitoyl-CoA + NADH + H+ (R04737, EC 1.1.1.35). Catalysed by 3-hydroxyacyl-CoA dehydrogenase / enoyl-CoA hydratase / 3-hydroxybutyryl-CoA epimerase: fadJ; 3-hydroxyacyl-CoA dehydrogenase / enoyl-CoA hydratase / 3-hydroxybutyryl-CoA epimerase / enoyl-CoA isomerase: fadB.
4. 3-Oxopalmitoyl-CoA <=> Tetradecanoyl-CoA + Acetyl-CoA. Tetradecanoyl-CoA + Acetyl-CoA <=> CoA + 3-Oxopalmitoyl-CoA (R03991, EC 2.3.1.16). Catalysed by acetyl-CoA acyltransferase: fadI (AFK66_005815), fadA (AFK66_018560).
5. Tetradecanoyl-CoA <=> trans-Tetradec-2-enoyl-CoA. Tetradecanoyl-CoA + FAD <=> trans-Tetradec-2-enoyl-CoA + FADH2 (R03990, EC 1.3.99.-). Catalysed by acyl-CoA dehydrogenase: fadE.
6. trans-Tetradec-2-enoyl-CoA <=> (S)-3-Hydroxytetradecanoyl-CoA. (S)-3-Hydroxytetradecanoyl-CoA <=> trans-Tetradec-2-enoyl-CoA + H2O (R04740, EC 4.2.1.17). Catalysed by 3-hydroxyacyl-CoA dehydrogenase / enoyl-CoA hydratase / 3-hydroxybutyryl-CoA epimerase: fadJ; 3-hydroxyacyl-CoA dehydrogenase / enoyl-CoA hydratase / 3-hydroxybutyryl-CoA epimerase / enoyl-CoA isomerase: fadB.
7. (S)-3-Hydroxytetradecanoyl-CoA <=> 3-Oxotetradecanoyl-CoA. (S)-3-Hydroxytetradecanoyl-CoA + NAD+ <=> 3-Oxotetradecanoyl-CoA + NADH (R04739, EC 1.1.1.35). Catalysed by 3-hydroxyacyl-CoA dehydrogenase / enoyl-CoA hydratase / 3-hydroxybutyryl-CoA epimerase: fadJ; 3-hydroxyacyl-CoA dehydrogenase / enoyl-CoA hydratase / 3-hydroxybutyryl-CoA epimerase / enoyl-CoA isomerase: fadB.
8. 3-Oxotetradecanoyl-CoA <=> Lauroyl-CoA + Acetyl-CoA. Lauroyl-CoA + Acetyl-CoA <=> CoA + 3-Oxotetradecanoyl-CoA (R03858, EC 2.3.1.16). Catalysed by acetyl-CoA acyltransferase: fadI, fadA.
9. Lauroyl-CoA <=> 2-trans-Dodecenoyl-CoA. Lauroyl-CoA + FAD <=> 2-trans-Dodecenoyl-CoA + FADH2 (R03857, EC 1.3.99.-). Catalysed by acyl-CoA dehydrogenase: fadE.
10. 2-trans-Dodecenoyl-CoA <=> (S)-3-Hydroxydodecanoyl-CoA. (S)-3-Hydroxydodecanoyl-CoA <=> 2-trans-Dodecenoyl-CoA + H2O (R04170, EC 4.2.1.17). Catalysed by 3-hydroxyacyl-CoA dehydrogenase / enoyl-CoA hydratase / 3-hydroxybutyryl-CoA epimerase: fadJ; 3-hydroxyacyl-CoA dehydrogenase / enoyl-CoA hydratase / 3-hydroxybutyryl-CoA epimerase / enoyl-CoA isomerase: fadB.
11. (S)-3-Hydroxydodecanoyl-CoA <=> 3-Oxododecanoyl-CoA. (S)-3-Hydroxydodecanoyl-CoA + NAD+ <=> 3-Oxododecanoyl-CoA + NADH + H+ (R04741, EC 1.1.1.35). Catalysed by 3-hydroxyacyl-CoA dehydrogenase / enoyl-CoA hydratase / 3-hydroxybutyryl-CoA epimerase: fadJ; 3-hydroxyacyl-CoA dehydrogenase / enoyl-CoA hydratase / 3-hydroxybutyryl-CoA epimerase / enoyl-CoA isomerase: fadB.
12. 3-Oxododecanoyl-CoA <=> Decanoyl-CoA + Acetyl-CoA. Decanoyl-CoA + Acetyl-CoA <=> CoA + 3-Oxododecanoyl-CoA (R04742, EC 2.3.1.16). Catalysed by acetyl-CoA acyltransferase: fadI, fadA.
13. Decanoyl-CoA <=> trans-Dec-2-enoyl-CoA. Decanoyl-CoA + FAD <=> trans-Dec-2-enoyl-CoA + FADH2 (R04754, EC 1.3.99.-). Catalysed by acyl-CoA dehydrogenase: fadE.
14. trans-Dec-2-enoyl-CoA <=> (S)-Hydroxydecanoyl-CoA. (S)-Hydroxydecanoyl-CoA <=> trans-Dec-2-enoyl-CoA + H2O (R04744, EC 4.2.1.17). Catalysed by 3-hydroxyacyl-CoA dehydrogenase / enoyl-CoA hydratase / 3-hydroxybutyryl-CoA epimerase: fadJ; 3-hydroxyacyl-CoA dehydrogenase / enoyl-CoA hydratase / 3-hydroxybutyryl-CoA epimerase / enoyl-CoA isomerase: fadB.
15. (S)-Hydroxydecanoyl-CoA <=> 3-Oxodecanoyl-CoA. Reaction R04743. No gene is listed for this step.
16. 3-Oxodecanoyl-CoA <=> Octanoyl-CoA + Acetyl-CoA. Octanoyl-CoA + Acetyl-CoA <=> CoA + 3-Oxodecanoyl-CoA (R03778, EC 2.3.1.16). Catalysed by acetyl-CoA acyltransferase: fadI, fadA.
17. Octanoyl-CoA <=> trans-Oct-2-enoyl-CoA. Octanoyl-CoA + FAD <=> trans-Oct-2-enoyl-CoA + FADH2 (R03777, EC 1.3.99.-). Catalysed by acyl-CoA dehydrogenase: fadE.
18. trans-Oct-2-enoyl-CoA <=> (S)-3-Hydroxyoctanoyl-CoA. (S)-3-Hydroxyoctanoyl-CoA <=> trans-Oct-2-enoyl-CoA + H2O (R04746, EC 4.2.1.17). Catalysed by 3-hydroxyacyl-CoA dehydrogenase / enoyl-CoA hydratase / 3-hydroxybutyryl-CoA epimerase: fadJ; 3-hydroxyacyl-CoA dehydrogenase / enoyl-CoA hydratase / 3-hydroxybutyryl-CoA epimerase / enoyl-CoA isomerase: fadB.
19. (S)-3-Hydroxyoctanoyl-CoA <=> 3-Oxooctanoyl-CoA. (S)-3-Hydroxyoctanoyl-CoA + NAD+ <=> 3-Oxooctanoyl-CoA + NADH + H+ (R04745, EC 1.1.1.35). Catalysed by 3-hydroxyacyl-CoA dehydrogenase / enoyl-CoA hydratase / 3-hydroxybutyryl-CoA epimerase: fadJ; 3-hydroxyacyl-CoA dehydrogenase / enoyl-CoA hydratase / 3-hydroxybutyryl-CoA epimerase / enoyl-CoA isomerase: fadB.
20. 3-Oxooctanoyl-CoA <=> Hexanoyl-CoA + Acetyl-CoA. Hexanoyl-CoA + Acetyl-CoA <=> CoA + 3-Oxooctanoyl-CoA (R04747, EC 2.3.1.16). Catalysed by acetyl-CoA acyltransferase: fadI, fadA.
21. Hexanoyl-CoA <=> trans-Hex-2-enoyl-CoA. Hexanoyl-CoA + FAD <=> trans-Hex-2-enoyl-CoA + FADH2 (R04751, EC 1.3.99.-). Catalysed by acyl-CoA dehydrogenase: fadE.
22. trans-Hex-2-enoyl-CoA <=> (S)-Hydroxyhexanoyl-CoA. (S)-Hydroxyhexanoyl-CoA <=> trans-Hex-2-enoyl-CoA + H2O (R04749, EC 4.2.1.17). Catalysed by 3-hydroxyacyl-CoA dehydrogenase / enoyl-CoA hydratase / 3-hydroxybutyryl-CoA epimerase: fadJ; 3-hydroxyacyl-CoA dehydrogenase / enoyl-CoA hydratase / 3-hydroxybutyryl-CoA epimerase / enoyl-CoA isomerase: fadB.
23. (S)-Hydroxyhexanoyl-CoA <=> 3-Oxohexanoyl-CoA. (S)-Hydroxyhexanoyl-CoA + NAD+ <=> 3-Oxohexanoyl-CoA + NADH + H+ (R04748, EC 1.1.1.35). Catalysed by 3-hydroxyacyl-CoA dehydrogenase / enoyl-CoA hydratase / 3-hydroxybutyryl-CoA epimerase: fadJ; 3-hydroxyacyl-CoA dehydrogenase / enoyl-CoA hydratase / 3-hydroxybutyryl-CoA epimerase / enoyl-CoA isomerase: fadB.
24. 3-Oxohexanoyl-CoA <=> Butanoyl-CoA + Acetyl-CoA. Acetyl-CoA + Butanoyl-CoA <=> CoA + 3-Oxohexanoyl-CoA (R01177, EC 2.3.1.16, 2.3.1.9). Catalysed by acetyl-CoA C-acetyltransferase: AFK66_003430; acetyl-CoA acyltransferase: fadI, fadA.
25. Butanoyl-CoA <=> Crotonoyl-CoA. Butanoyl-CoA + FAD <=> FADH2 + Crotonoyl-CoA (R01175, EC 1.3.99.-). Catalysed by acyl-CoA dehydrogenase: fadE.
26. Crotonoyl-CoA <=> (S)-3-Hydroxybutanoyl-CoA. (S)-3-Hydroxybutanoyl-CoA <=> Crotonoyl-CoA + H2O (R03026, EC 4.2.1.17). Catalysed by 3-hydroxyacyl-CoA dehydrogenase / enoyl-CoA hydratase / 3-hydroxybutyryl-CoA epimerase: fadJ; 3-hydroxyacyl-CoA dehydrogenase / enoyl-CoA hydratase / 3-hydroxybutyryl-CoA epimerase / enoyl-CoA isomerase: fadB.
27. (S)-3-Hydroxybutanoyl-CoA <=> Acetoacetyl-CoA. (S)-3-Hydroxybutanoyl-CoA + NAD+ <=> Acetoacetyl-CoA + NADH + H+ (R01975, EC 1.1.1.35). Catalysed by 3-hydroxyacyl-CoA dehydrogenase / enoyl-CoA hydratase / 3-hydroxybutyryl-CoA epimerase: fadJ; 3-hydroxyacyl-CoA dehydrogenase / enoyl-CoA hydratase / 3-hydroxybutyryl-CoA epimerase / enoyl-CoA isomerase: fadB.
28. Acetoacetyl-CoA <=> Acetyl-CoA. 2 Acetyl-CoA <=> CoA + Acetoacetyl-CoA (R00238, EC 2.3.1.16, 2.3.1.9). Catalysed by acetyl-CoA C-acetyltransferase: AFK66_003430; acetyl-CoA acyltransferase: fadI, fadA.

## Citrate cycle (TCA cycle, Krebs cycle) (module M00009, complete in this genome)
1. Acetyl-CoA + Oxaloacetate <=> Citrate. Citrate + CoA <=> Acetyl-CoA + H2O + Oxaloacetate (R00351, EC 2.3.3.1). Catalysed by citrate synthase: gltA (AFK66_013595).
2. Citrate <=> Isocitrate. Citrate <=> cis-Aconitate + H2O (R01325, EC 4.2.1.3). Catalysed by aconitate hydratase 2 / 2-methylisocitrate dehydratase: AFK66_015930; aconitate hydratase A / 2-methylisocitrate dehydratase: AFK66_008520. Then: Isocitrate <=> cis-Aconitate + H2O (R01900, EC 4.2.1.3). Catalysed by aconitate hydratase 2 / 2-methylisocitrate dehydratase: AFK66_015930; aconitate hydratase A / 2-methylisocitrate dehydratase: AFK66_008520. Alternatively: Citrate <=> Isocitrate (R01324, EC 4.2.1.3). Catalysed by aconitate hydratase 2 / 2-methylisocitrate dehydratase: AFK66_015930; aconitate hydratase A / 2-methylisocitrate dehydratase: AFK66_008520.
3. Isocitrate <=> 2-Oxoglutarate. Isocitrate + NADP+ <=> Oxalosuccinate + NADPH + H+ (R01899, EC 1.1.1.42). Catalysed by isocitrate dehydrogenase: AFK66_011795. Then: Oxalosuccinate <=> 2-Oxoglutarate + CO2 (R00268, EC 1.1.1.42). Catalysed by isocitrate dehydrogenase: AFK66_011795. Alternatively: Isocitrate + NADP+ <=> 2-Oxoglutarate + CO2 + NADPH + H+ (R00267, EC 1.1.1.42). Catalysed by isocitrate dehydrogenase: AFK66_011795.
4. 2-Oxoglutarate + Enzyme N6-(lipoyl)lysine => [Dihydrolipoyllysine-residue succinyltransferase] S-succinyldihydrolipoyllysine. 2-Oxoglutarate + Thiamin diphosphate <=> 3-Carboxy-1-hydroxypropyl-ThPP + CO2 (R00621, EC 1.2.4.2). Catalysed by 2-oxoglutarate dehydrogenase E1 component: AFK66_013570. Then: 3-Carboxy-1-hydroxypropyl-ThPP + Enzyme N6-(lipoyl)lysine <=> [Dihydrolipoyllysine-residue succinyltransferase] S-succinyldihydrolipoyllysine + Thiamin diphosphate (R03316, EC 1.2.4.2). Catalysed by 2-oxoglutarate dehydrogenase E1 component: AFK66_013570. Alternatively: 2-Oxoglutarate + Enzyme N6-(lipoyl)lysine <=> [Dihydrolipoyllysine-residue succinyltransferase] S-succinyldihydrolipoyllysine + CO2 (R01700, EC 1.2.4.2). Catalysed by 2-oxoglutarate dehydrogenase E1 component: AFK66_013570.
5. [Dihydrolipoyllysine-residue succinyltransferase] S-succinyldihydrolipoyllysine => Succinyl-CoA + Enzyme N6-(dihydrolipoyl)lysine. Succinyl-CoA + Enzyme N6-(dihydrolipoyl)lysine <=> CoA + [Dihydrolipoyllysine-residue succinyltransferase] S-succinyldihydrolipoyllysine (R02570, EC 2.3.1.61). Catalysed by 2-oxoglutarate dehydrogenase E2 component (dihydrolipoamide succinyltransferase): AFK66_013565.
6. Enzyme N6-(dihydrolipoyl)lysine <=> Enzyme N6-(lipoyl)lysine. Enzyme N6-(dihydrolipoyl)lysine + NAD+ <=> Enzyme N6-(lipoyl)lysine + NADH + H+ (R07618, EC 1.8.1.4). Catalysed by dihydrolipoyl dehydrogenase: AFK66_015950.
7. Succinyl-CoA <=> Succinate. ATP + Succinate + CoA <=> ADP + Orthophosphate + Succinyl-CoA (R00405, EC 6.2.1.5). Catalysed by succinyl-CoA synthetase alpha subunit: AFK66_013555; succinyl-CoA synthetase beta subunit: sucC (AFK66_013560).
8. Succinate <=> Fumarate. Quinone + Succinate <=> Hydroquinone + Fumarate (R02164, EC 1.3.5.1). Catalysed by succinate dehydrogenase flavoprotein subunit: sdhA (AFK66_013580); succinate dehydrogenase iron-sulfur subunit: sdhB (AFK66_013575); succinate dehydrogenase cytochrome b subunit: sdhC (AFK66_013590); succinate dehydrogenase membrane anchor subunit: sdhD (AFK66_013585); succinate dehydrogenase flavoprotein subunit: AFK66_002390; succinate dehydrogenase iron-sulfur subunit: AFK66_002385; succinate dehydrogenase subunit C: AFK66_002380; succinate dehydrogenase subunit D: AFK66_002375.
9. Fumarate <=> (S)-Malate. (S)-Malate <=> Fumarate + H2O (R01082, EC 4.2.1.2). Catalysed by fumarate hydratase, class I: AFK66_010310; fumarate hydratase, class II: fumC (AFK66_010305).
10. (S)-Malate <=> Oxaloacetate. (S)-Malate + NAD+ <=> Oxaloacetate + NADH + H+ (R00342, EC 1.1.1.37). Catalysed by malate dehydrogenase: AFK66_018105. Alternatively: (S)-Malate + Quinone <=> Oxaloacetate + Hydroquinone (R00361, EC 1.1.5.4). Catalysed by malate dehydrogenase (quinone): AFK66_019055.

## Tetrahydrofolate biosynthesis, GTP => THF (module M00126, complete in this genome)
1. GTP <=> Formamidopyrimidine nucleoside triphosphate. GTP + H2O <=> Formamidopyrimidine nucleoside triphosphate (R00428, EC 3.5.4.16). Catalysed by GTP cyclohydrolase IA: folE (AFK66_006465).
2. Formamidopyrimidine nucleoside triphosphate <=> 2,5-Diaminopyrimidine nucleoside triphosphate. Formamidopyrimidine nucleoside triphosphate + H2O <=> 2,5-Diaminopyrimidine nucleoside triphosphate + Formate (R05046, EC 3.5.4.16). Catalysed by GTP cyclohydrolase IA: folE.
3. 2,5-Diaminopyrimidine nucleoside triphosphate <=> 2,5-Diamino-6-(5'-triphosphoryl-3',4'-trihydroxy-2'-oxopentyl)-amino-4-oxopyrimidine (R05048, EC 3.5.4.16). Catalysed by GTP cyclohydrolase IA: folE.
4. 2,5-Diamino-6-(5'-triphosphoryl-3',4'-trihydroxy-2'-oxopentyl)-amino-4-oxopyrimidine <=> 7,8-Dihydroneopterin 3'-triphosphate. 7,8-Dihydroneopterin 3'-triphosphate + H2O <=> 2,5-Diamino-6-(5'-triphosphoryl-3',4'-trihydroxy-2'-oxopentyl)-amino-4-oxopyrimidine (R04639, EC 3.5.4.16). Catalysed by GTP cyclohydrolase IA: folE.
5. 7,8-Dihydroneopterin 3'-triphosphate <=> Dihydroneopterin phosphate. 7,8-Dihydroneopterin 3'-triphosphate + H2O <=> Dihydroneopterin phosphate + Diphosphate (R04638, EC 3.6.1.67). Catalysed by dihydroneopterin triphosphate diphosphatase: nudB (AFK66_007625).
6. Dihydroneopterin phosphate <=> 7,8-Dihydroneopterin. Reaction R04621. No gene is listed for this step.
7. 7,8-Dihydroneopterin <=> 6-(Hydroxymethyl)-7,8-dihydropterin. 7,8-Dihydroneopterin <=> Glycolaldehyde + 6-(Hydroxymethyl)-7,8-dihydropterin (R03504, EC 4.1.2.25). Catalysed by 7,8-dihydroneopterin aldolase/epimerase/oxygenase: folB (AFK66_003015).
8. 6-(Hydroxymethyl)-7,8-dihydropterin <=> 6-Hydroxymethyl-7,8-dihydropterin diphosphate. ATP + 6-(Hydroxymethyl)-7,8-dihydropterin <=> AMP + 6-Hydroxymethyl-7,8-dihydropterin diphosphate (R03503, EC 2.7.6.3). Catalysed by 2-amino-4-hydroxy-6-hydroxymethyldihydropteridine diphosphokinase: AFK66_015850.
9. From the product of step 7: 6-(Hydroxymethyl)-7,8-dihydropterin <=> Dihydropteroate. 6-(Hydroxymethyl)-7,8-dihydropterin + 4-Aminobenzoate <=> Dihydropteroate + H2O (R03066, EC 2.5.1.15). Catalysed by dihydropteroate synthase: folP (AFK66_017825).
10. From the product of step 8: 6-Hydroxymethyl-7,8-dihydropterin diphosphate <=> Dihydropteroate. 6-Hydroxymethyl-7,8-dihydropterin diphosphate + 4-Aminobenzoate <=> Diphosphate + Dihydropteroate (R03067, EC 2.5.1.15). Catalysed by dihydropteroate synthase: folP.
11. Dihydropteroate <=> Dihydrofolate. ATP + Dihydropteroate + L-Glutamate <=> ADP + Orthophosphate + Dihydrofolate (R02237, EC 6.3.2.12, 6.3.2.17). Catalysed by dihydrofolate synthase / folylpolyglutamate synthase: AFK66_005910.
12. Dihydrofolate <=> Tetrahydrofolate. Tetrahydrofolate + NAD+ <=> Dihydrofolate + NADH + H+ (R00936, EC 1.5.1.3). Catalysed by dihydrofolate reductase: folA (AFK66_016330); dihydromonapterin reductase / dihydrofolate reductase: AFK66_010270. Alternatively: Tetrahydrofolate + NADP+ <=> Dihydrofolate + NADPH + H+ (R00939, EC 1.5.1.3). Catalysed by dihydrofolate reductase: folA; dihydromonapterin reductase / dihydrofolate reductase: AFK66_010270.

## De novo purine biosynthesis, PRPP + glutamine => IMP (module M00048, complete in this genome)
1. 5-Phospho-alpha-D-ribose 1-diphosphate + L-Glutamine <=> 5-Phosphoribosylamine. 5-Phosphoribosylamine + Diphosphate + L-Glutamate <=> L-Glutamine + 5-Phospho-alpha-D-ribose 1-diphosphate + H2O (R01072, EC 2.4.2.14). Catalysed by amidophosphoribosyltransferase: AFK66_005925.
2. 5-Phosphoribosylamine <=> 5'-Phosphoribosylglycinamide. ATP + 5-Phosphoribosylamine + Glycine <=> ADP + Orthophosphate + 5'-Phosphoribosylglycinamide (R04144, EC 6.3.4.13). Catalysed by phosphoribosylamine---glycine ligase: AFK66_018345.
3. 5'-Phosphoribosylglycinamide <=> 5'-Phosphoribosyl-N-formylglycinamide. 10-Formyltetrahydrofolate + 5'-Phosphoribosylglycinamide <=> Tetrahydrofolate + 5'-Phosphoribosyl-N-formylglycinamide (R04325, EC 2.1.2.2). Catalysed by phosphoribosylglycinamide formyltransferase 1: purN (AFK66_004745). Alternatively: Formate + ATP + 5'-Phosphoribosylglycinamide <=> ADP + Orthophosphate + 5'-Phosphoribosyl-N-formylglycinamide (R06974, EC 6.3.1.21). Catalysed by phosphoribosylglycinamide formyltransferase 2: AFK66_007700.
4. 5'-Phosphoribosyl-N-formylglycinamide <=> 2-(Formamido)-N1-(5'-phosphoribosyl)acetamidine. ATP + 5'-Phosphoribosyl-N-formylglycinamide + L-Glutamine + H2O <=> ADP + Orthophosphate + 2-(Formamido)-N1-(5'-phosphoribosyl)acetamidine + L-Glutamate (R04463, EC 6.3.5.3). Catalysed by phosphoribosylformylglycinamidine synthase: AFK66_004485.
5. 2-(Formamido)-N1-(5'-phosphoribosyl)acetamidine <=> Aminoimidazole ribotide. ATP + 2-(Formamido)-N1-(5'-phosphoribosyl)acetamidine <=> ADP + Orthophosphate + Aminoimidazole ribotide (R04208, EC 6.3.3.1). Catalysed by phosphoribosylformylglycinamidine cyclo-ligase: AFK66_004750.
6. Aminoimidazole ribotide <=> 5-Carboxyamino-1-(5-phospho-D-ribosyl)imidazole. ATP + Aminoimidazole ribotide + HCO3- <=> ADP + Orthophosphate + 5-Carboxyamino-1-(5-phospho-D-ribosyl)imidazole (R07404, EC 6.3.4.18). Catalysed by 5-(carboxyamino)imidazole ribonucleotide synthase: AFK66_014255.
7. 5-Carboxyamino-1-(5-phospho-D-ribosyl)imidazole <=> 1-(5-Phospho-D-ribosyl)-5-amino-4-imidazolecarboxylate (R07405, EC 5.4.99.18). Catalysed by 5-(carboxyamino)imidazole ribonucleotide mutase: purE (AFK66_014250).
8. 1-(5-Phospho-D-ribosyl)-5-amino-4-imidazolecarboxylate <=> 1-(5'-Phosphoribosyl)-5-amino-4-(N-succinocarboxamide)-imidazole. ATP + 1-(5-Phospho-D-ribosyl)-5-amino-4-imidazolecarboxylate + L-Aspartate <=> ADP + Orthophosphate + 1-(5'-Phosphoribosyl)-5-amino-4-(N-succinocarboxamide)-imidazole (R04591, EC 6.3.2.6). Catalysed by phosphoribosylaminoimidazole-succinocarboxamide synthase: AFK66_004805.
9. 1-(5'-Phosphoribosyl)-5-amino-4-(N-succinocarboxamide)-imidazole <=> 1-(5'-Phosphoribosyl)-5-amino-4-imidazolecarboxamide. 1-(5'-Phosphoribosyl)-5-amino-4-(N-succinocarboxamide)-imidazole <=> Fumarate + 1-(5'-Phosphoribosyl)-5-amino-4-imidazolecarboxamide (R04559, EC 4.3.2.2). Catalysed by adenylosuccinate lyase: AFK66_011825.
10. 1-(5'-Phosphoribosyl)-5-amino-4-imidazolecarboxamide <=> 1-(5'-Phosphoribosyl)-5-formamido-4-imidazolecarboxamide. 10-Formyltetrahydrofolate + 1-(5'-Phosphoribosyl)-5-amino-4-imidazolecarboxamide <=> Tetrahydrofolate + 1-(5'-Phosphoribosyl)-5-formamido-4-imidazolecarboxamide (R04560, EC 2.1.2.3). Catalysed by phosphoribosylaminoimidazolecarboxamide formyltransferase / IMP cyclohydrolase: purH (AFK66_018340).
11. 1-(5'-Phosphoribosyl)-5-formamido-4-imidazolecarboxamide <=> IMP. IMP + H2O <=> 1-(5'-Phosphoribosyl)-5-formamido-4-imidazolecarboxamide (R01127, EC 3.5.4.10). Catalysed by phosphoribosylaminoimidazolecarboxamide formyltransferase / IMP cyclohydrolase: purH.
